blankName (saracardoso/Metabolic_Models): N-glycan metabolism
Organism: Homo sapiens
84 reactions and 69 genes.

- dolichyl-phosphate-D-mannose + G00006 -> dolichyl-phosphate + G10595 + H+ in the endoplasmic reticulum. MAR07274 (EC 2.4.1.258), encoded by ALG3.
- dolichyl-phosphate + H2O -> dolichol + Pi in the endoplasmic reticulum. MAR07261 (EC 2.4.1.256), encoded by ALG10.
- dolichol [endoplasmic reticulum] <-> dolichol [cytosol]. Dolichol Diffusion, Human (Uterus) (EC 3.6.1.43), no gene assigned.
- CTP + dolichol -> CDP + dolichyl-phosphate + H+ in the cytosol. MAR07263 (EC 2.7.1.108), encoded by DOLK.
- dolichyl-phosphate + UDP-N-acetylglucosamine -> N-acetyl-D-glucosaminyldiphosphodolichol + UMP in the cytosol. MAR07264 (EC 2.7.8.15), encoded by DPAGT1.
- N-acetyl-D-glucosaminyldiphosphodolichol + UDP-N-acetylglucosamine -> H+ + N,N-chitobiosyldiphosphodolichol + UDP in the cytosol. MAR07265 (EC 2.4.1.141), encoded by ALG13 or ALG14.
- GDP-mannose + N,N-chitobiosyldiphosphodolichol -> beta-D-mannosyldiacetylchitobiosyldiphosphodolichol + GDP + H+ in the cytosol. MAR07266 (EC 2.4.1.142), encoded by ALG1.
- beta-D-mannosyldiacetylchitobiosyldiphosphodolichol + GDP-mannose -> alpha-D-mannosyl-beta-D-mannosyl-diacetylchitobiosyldiphosphodolichol + GDP + H+ in the cytosol. MAR07267 (EC 2.4.1.132), encoded by ALG2.
- alpha-D-mannosyl-beta-D-mannosyl-diacetylchitobiosyldiphosphodolichol + GDP-mannose -> G00005 + GDP + H+ in the cytosol. MAR07268 (EC 2.4.1.257), encoded by ALG2.
- G00005 + GDP-mannose -> G10526 + GDP + H+ in the cytosol. MAR07269 (EC 2.4.1.131), encoded by ALG11.
- G10526 + GDP-mannose -> G00006 + GDP + H+ in the cytosol. MAR07270 (EC 2.4.1.131), encoded by ALG11.
- dolichyl-phosphate + GDP-mannose -> dolichyl-phosphate-D-mannose + GDP in the cytosol. MAR07271 (EC 2.4.1.83), encoded by (DPM1 and DPM2 and DPM3) or ALG12.
- dolichyl-phosphate + UDP-glucose -> UDP + dolichyl-D-glucosyl-phosphate in the cytosol. UDPglucose:Dolichyl-Phosphate Beta-D-Glucosyltransferase (Liver) (EC 2.4.1.117), encoded by ALG5. PMID 8280060.
- dolichyl-D-glucosyl-phosphate [cytosol] -> dolichyl-D-glucosyl-phosphate [endoplasmic reticulum]. Dolichyl Beta-D-Glucosyl Phosphate Flippase (Liver), no gene assigned. PMID 12137737.
- dolichyl-D-glucosyl-phosphate + G00007 -> dolichyl-phosphate + G10598 + H+ in the endoplasmic reticulum. MAR07279 (EC 2.4.1.267), encoded by ALG6.
- dolichyl-phosphate + UDP-glucose -> dolichyl-D-glucosyl-phosphate + UDP in the endoplasmic reticulum. MAR07278 (EC 2.4.1.117), encoded by ALG5.
- dolichyl-D-glucosyl-phosphate + G10598 -> dolichyl-phosphate + G10599 + H+ in the endoplasmic reticulum. MAR07280 (EC 2.4.1.265), encoded by ALG8.
- dolichyl-D-glucosyl-phosphate + G10599 -> (Glc)3 (GlcNAc)2 (Man)9 (PP-Dol)1 + dolichyl-phosphate + H+ in the endoplasmic reticulum. MAR07281 (EC 2.4.1.256), encoded by ALG10 or ALG10B or ALG8.
- (Glc)3 (GlcNAc)2 (Man)9 (PP-Dol)1 + [protein]-L-asparagine -> (alpha-D-Glucosyl)3-(alpha-D-mannosyl)8-beta-D-mannosyl-diacetylchitobiosyl-L-asparagine (protein) + dolichyl-diphosphate + H+ in the endoplasmic reticulum. MAR07285 (EC 2.4.99.18), encoded by (RPN2 and DAD1 and STT3A and RPN1 and DDOST) or (TUSC3 and RPN2 and DAD1 and STT3B and RPN1 and DDOST).
- (alpha-D-Glucosyl)3-(alpha-D-mannosyl)8-beta-D-mannosyl-diacetylchitobiosyl-L-asparagine (protein) + H2O -> (alpha-D-Glucosyl)2-(alpha-D-mannosyl)8-beta-D-mannosyl-diacetylchitobiosyl-L-asparagine (protein) + glucose in the endoplasmic reticulum. MAR07286 (EC 3.2.1.106), encoded by MOGS.
- (alpha-D-Glucosyl)2-(alpha-D-mannosyl)8-beta-D-mannosyl-diacetylchitobiosyl-L-asparagine (protein) + H2O -> (alpha-D-Glucosyl)-(alpha-D-mannosyl)8-beta-D-mannosyl-diacetylchitobiosyl-L-asparagine (protein) + glucose in the endoplasmic reticulum. MAR07287 (EC 3.2.1.84), encoded by GANAB.
- (alpha-D-Glucosyl)-(alpha-D-mannosyl)8-beta-D-mannosyl-diacetylchitobiosyl-L-asparagine (protein) + H2O -> glucosyl-(alpha-D-mannosyl)7-beta-D-mannosyl-diacetylchitobiosyl-L-asparagine, isoform C (protein) + mannose in the endoplasmic reticulum. MAR07288, no gene assigned. Closed in the default model.
- glucosyl-(alpha-D-mannosyl)7-beta-D-mannosyl-diacetylchitobiosyl-L-asparagine, isoform C (protein) + H2O -> glucosyl-(alpha-D-mannosyl)6-beta-D-mannosyl-diacetylchitobiosyl-L-asparagine (protein) + mannose in the endoplasmic reticulum. MAR07291 (EC 3.2.1.113), encoded by MAN1A1 or MAN1C1 or MAN1B1 or MAN1A2. Closed in the default model.
- (alpha-D-Glucosyl)-(alpha-D-mannosyl)8-beta-D-mannosyl-diacetylchitobiosyl-L-asparagine (protein) + H2O -> glucosyl-(alpha-D-mannosyl)7-beta-D-mannosyl-diacetylchitobiosyl-L-asparagine, isoform B (protein) + mannose in the endoplasmic reticulum. MAR07289 (EC 3.2.1.113), encoded by MAN1A1 or MAN1C1 or MAN1B1 or MAN1A2.
- glucosyl-(alpha-D-mannosyl)7-beta-D-mannosyl-diacetylchitobiosyl-L-asparagine, isoform B (protein) + H2O -> glucosyl-(alpha-D-mannosyl)6-beta-D-mannosyl-diacetylchitobiosyl-L-asparagine (protein) + mannose in the endoplasmic reticulum. MAR07292, no gene assigned.
- (alpha-D-Glucosyl)-(alpha-D-mannosyl)8-beta-D-mannosyl-diacetylchitobiosyl-L-asparagine (protein) + H2O -> (alpha-D-mannosyl)8-beta-D-mannosyl-diacetylchitobiosyl-L-asparagine (protein) + glucose in the endoplasmic reticulum. MAR07290, no gene assigned. Closed in the default model.
- (alpha-D-mannosyl)8-beta-D-mannosyl-diacetylchitobiosyl-L-asparagine (protein) + H2O -> (alpha-D-mannosyl)7-beta-D-mannosyl-diacetylchitobiosyl-L-asparagine, isoform B (protein) + mannose in the endoplasmic reticulum. MAR07293 (EC 3.2.1.113), encoded by MAN1A1 or MAN1C1 or MAN1B1 or MAN1A2. Closed in the default model.
- dolichyl-diphosphate + H2O -> dolichyl-phosphate + H+ + Pi in the endoplasmic reticulum. MAR08691, encoded by DOLPP1.
- dolichyl-D-glucosyl-phosphate + H2O -> dolichyl-phosphate + glucose + H+ in the endoplasmic reticulum. MAR08692, no gene assigned. Closed in the default model.
- dolichyl-phosphate-D-mannose + G10595 -> dolichyl-phosphate + G10596 + H+ in the endoplasmic reticulum. MAR07275 (EC 2.4.1.259), encoded by (DPM1 and DPM2 and DPM3) or ALG9.
- dolichyl-phosphate-D-mannose + G10596 -> dolichyl-phosphate + G10597 + H+ in the endoplasmic reticulum. MAR07276 (EC 2.4.1.260), encoded by ALG12 or ALG3.
- dolichyl-phosphate-D-mannose + G10597 -> dolichyl-phosphate + G00007 + H+ in the endoplasmic reticulum. MAR07277 (EC 2.4.1.261), encoded by ALG9.
- (alpha-D-Glucosyl)3-(alpha-D-mannosyl)8-beta-D-mannosyl-diacetylchitobiosyl-L-asparagine (protein) + 4 H2O -> (alpha-D-mannosyl)7-beta-D-mannosyl-diacetylchitobiosyl-L-asparagine, isoform A (protein) + 3 glucose + mannose in the Golgi apparatus. MAR07301, no gene assigned. Closed in the default model.
- (alpha-D-mannosyl)7-beta-D-mannosyl-diacetylchitobiosyl-L-asparagine, isoform A (protein) + H2O -> (alpha-D-mannosyl)6-beta-D-mannosyl-diacetylchitobiosyl-L-asparagine (protein) (A) + mannose in the Golgi apparatus. MAR07310 (EC 3.2.1.113), encoded by MAN1A1 or MAN1C1 or MAN1B1 or MAN1A2. Closed in the default model.
- (alpha-D-mannosyl)6-beta-D-mannosyl-diacetylchitobiosyl-L-asparagine (protein) (A) + H2O -> (alpha-D-mannosyl)5-beta-D-mannosyl-diacetylchitobiosyl-L-asparagine (protein) (C) + mannose in the Golgi apparatus. MAR07315 (EC 3.2.1.113), encoded by MAN1A1 or MAN1C1 or MAN1B1 or MAN1A2. Closed in the default model.
- (alpha-D-mannosyl)5-beta-D-mannosyl-diacetylchitobiosyl-L-asparagine (protein) (C) + H2O -> (alpha-D-mannosyl)4-beta-D-mannosyl-diacetylchitobiosyl-L-asparagine (protein) + mannose in the Golgi apparatus. MAR07320 (EC 3.2.1.113), encoded by MAN1A1 or MAN1C1 or MAN1B1 or MAN1A2. Closed in the default model.
- (alpha-D-mannosyl)4-beta-D-mannosyl-diacetylchitobiosyl-L-asparagine (protein) + UDP-N-acetylglucosamine -> H+ + nm4masn + UDP in the Golgi apparatus. MAR07323 (EC 2.4.1.101), encoded by MGAT1.
- 2 H2O + nm4masn -> 2 mannose + nm2masn in the Golgi apparatus. MAR07324 (EC 3.2.1.114), encoded by MAN2A1 or MAN2A2.
- nm2masn + UDP-N-acetylglucosamine -> H+ + n2m2masn + UDP in the Golgi apparatus. MAR07325 (EC 2.4.1.143), encoded by MGAT2.
- n2m2masn + UDP-N-acetylglucosamine -> H+ + n2m2nmasn + UDP in the Golgi apparatus. MAR07326 (EC 2.4.1.144), encoded by MGAT3.
- n2m2masn + UDP-N-acetylglucosamine -> G00020 + H+ + UDP in the Golgi apparatus. MAR07327 (EC 2.4.1.145), encoded by MGAT4A or MGAT4B or MGAT4C.
- G00020 + UDP-N-acetylglucosamine -> G00021 + H+ + UDP in the Golgi apparatus. MAR07328 (EC 2.4.1.155), encoded by MGAT5.
- G00021 + UDP-N-acetylglucosamine -> G00022 + H+ + UDP in the Golgi apparatus. MAR07329 (EC 2.4.1.201), encoded by MGAT4C. PMID 10570912.
- GDP-L-fucose + n2m2masn -> fn2m2masn + GDP + H+ in the Golgi apparatus. MAR07332 (EC 2.4.1.68), encoded by FUT8.
- fn2m2masn + 2 UDP-galactose -> 2 H+ + l2fn2m2masn + 2 UDP in the Golgi apparatus. MAR07333 (EC 2.4.1.38), encoded by B4GALT1 or B4GALT2 or B4GALT5 or B4GALT3.
- 2 CMP-N-acetylneuraminate + l2fn2m2masn -> 2 CMP + 2 H+ + PA6 in the Golgi apparatus. MAR07334 (EC 2.4.99.1), encoded by ST6GAL1 or ST6GAL2.
- n2m2masn + UDP-N-acetylglucosamine -> H+ + n3m2masn + UDP in the Golgi apparatus. MAR08693 (EC 2.4.1.145), encoded by MGAT4A or MGAT4B or MGAT4C.
- n3m2masn + UDP-N-acetylglucosamine -> H+ + n4m2masn + UDP in the Golgi apparatus. MAR08694 (EC 2.4.1.155), encoded by MGAT5.
- n4m2masn + UDP-N-acetylglucosamine -> H+ + n5m2masn + UDP in the Golgi apparatus. MAR08695, no gene assigned.
- (alpha-D-mannosyl)7-beta-D-mannosyl-diacetylchitobiosyl-L-asparagine, isoform A (protein) + H2O -> (alpha-D-mannosyl)6-beta-D-mannosyl-diacetylchitobiosyl-L-asparagine (protein) (C) + mannose in the Golgi apparatus. MAR07313 (EC 3.2.1.113), encoded by MAN1A1 or MAN1C1 or MAN1B1 or MAN1A2. Closed in the default model.
- (alpha-D-mannosyl)6-beta-D-mannosyl-diacetylchitobiosyl-L-asparagine (protein) (C) + H2O -> (alpha-D-mannosyl)5-beta-D-mannosyl-diacetylchitobiosyl-L-asparagine (protein) (C) + mannose in the Golgi apparatus. MAR07319 (EC 3.2.1.113), encoded by MAN1A1 or MAN1C1 or MAN1B1 or MAN1A2. Closed in the default model.
- (alpha-D-Glucosyl)2-(alpha-D-mannosyl)8-beta-D-mannosyl-diacetylchitobiosyl-L-asparagine (protein) + 3 H2O -> (alpha-D-mannosyl)7-beta-D-mannosyl-diacetylchitobiosyl-L-asparagine, isoform A (protein) + 2 glucose + mannose in the Golgi apparatus. MAR07302, no gene assigned. Closed in the default model.
- (alpha-D-Glucosyl)-(alpha-D-mannosyl)8-beta-D-mannosyl-diacetylchitobiosyl-L-asparagine (protein) + 2 H2O -> (alpha-D-mannosyl)7-beta-D-mannosyl-diacetylchitobiosyl-L-asparagine, isoform A (protein) + glucose + mannose in the Golgi apparatus. MAR07303, no gene assigned. Closed in the default model.
- glucosyl-(alpha-D-mannosyl)7-beta-D-mannosyl-diacetylchitobiosyl-L-asparagine, isoform C (protein) + 2 H2O -> (alpha-D-mannosyl)6-beta-D-mannosyl-diacetylchitobiosyl-L-asparagine (protein) (C) + glucose + mannose in the Golgi apparatus. MAR07304, no gene assigned. Closed in the default model.
- glucosyl-(alpha-D-mannosyl)7-beta-D-mannosyl-diacetylchitobiosyl-L-asparagine, isoform B (protein) + 2 H2O -> (alpha-D-mannosyl)6-beta-D-mannosyl-diacetylchitobiosyl-L-asparagine (protein) (B2) + glucose + mannose in the Golgi apparatus. MAR07305, no gene assigned. Closed in the default model.
- (alpha-D-mannosyl)6-beta-D-mannosyl-diacetylchitobiosyl-L-asparagine (protein) (B2) + H2O -> (alpha-D-mannosyl)5-beta-D-mannosyl-diacetylchitobiosyl-L-asparagine (protein) (B1) + mannose in the Golgi apparatus. MAR07317 (EC 3.2.1.113), encoded by MAN1A1 or MAN1C1 or MAN1B1 or MAN1A2. Closed in the default model.
- (alpha-D-mannosyl)5-beta-D-mannosyl-diacetylchitobiosyl-L-asparagine (protein) (B1) + H2O -> (alpha-D-mannosyl)4-beta-D-mannosyl-diacetylchitobiosyl-L-asparagine (protein) + mannose in the Golgi apparatus. MAR07321 (EC 3.2.1.113), encoded by MAN1A1 or MAN1C1 or MAN1B1 or MAN1A2.
- (alpha-D-mannosyl)6-beta-D-mannosyl-diacetylchitobiosyl-L-asparagine (protein) (B2) + H2O -> (alpha-D-mannosyl)5-beta-D-mannosyl-diacetylchitobiosyl-L-asparagine (protein) (B2) + mannose in the Golgi apparatus. MAR07318 (EC 3.2.1.113), encoded by MAN1A1 or MAN1C1 or MAN1B1 or MAN1A2. Closed in the default model.
- (alpha-D-mannosyl)5-beta-D-mannosyl-diacetylchitobiosyl-L-asparagine (protein) (B2) + H2O -> (alpha-D-mannosyl)4-beta-D-mannosyl-diacetylchitobiosyl-L-asparagine (protein) + mannose in the Golgi apparatus. MAR07322 (EC 3.2.1.113), encoded by MAN1A1 or MAN1C1 or MAN1B1 or MAN1A2. Closed in the default model.
- glucosyl-(alpha-D-mannosyl)6-beta-D-mannosyl-diacetylchitobiosyl-L-asparagine (protein) + 2 H2O -> (alpha-D-mannosyl)5-beta-D-mannosyl-diacetylchitobiosyl-L-asparagine (protein) (B1) + glucose + mannose in the Golgi apparatus. MAR07306, no gene assigned.
- (alpha-D-mannosyl)8-beta-D-mannosyl-diacetylchitobiosyl-L-asparagine (protein) + H2O -> (alpha-D-mannosyl)7-beta-D-mannosyl-diacetylchitobiosyl-L-asparagine, isoform A (protein) + mannose in the Golgi apparatus. MAR07308 (EC 3.2.1.113), encoded by MAN1A1 or MAN1C1 or MAN1B1 or MAN1A2. Closed in the default model.
- (alpha-D-mannosyl)8-beta-D-mannosyl-diacetylchitobiosyl-L-asparagine (protein) + H2O -> (alpha-D-mannosyl)7-beta-D-mannosyl-diacetylchitobiosyl-L-asparagine, isoform C (protein) + mannose in the Golgi apparatus. MAR07309 (EC 3.2.1.113), encoded by MAN1A1 or MAN1C1 or MAN1B1 or MAN1A2. Closed in the default model.
- (alpha-D-mannosyl)7-beta-D-mannosyl-diacetylchitobiosyl-L-asparagine, isoform C (protein) + H2O -> (alpha-D-mannosyl)6-beta-D-mannosyl-diacetylchitobiosyl-L-asparagine (protein) (C) + mannose in the Golgi apparatus. MAR07314 (EC 3.2.1.113), encoded by MAN1A1 or MAN1C1 or MAN1B1 or MAN1A2. Closed in the default model.
- (alpha-D-mannosyl)7-beta-D-mannosyl-diacetylchitobiosyl-L-asparagine, isoform B (protein) + H2O -> (alpha-D-mannosyl)6-beta-D-mannosyl-diacetylchitobiosyl-L-asparagine (protein) (B1) + mannose in the Golgi apparatus. MAR07311 (EC 3.2.1.113), encoded by MAN1A1 or MAN1C1 or MAN1B1 or MAN1A2. Closed in the default model.
- (alpha-D-mannosyl)6-beta-D-mannosyl-diacetylchitobiosyl-L-asparagine (protein) (B1) + H2O -> (alpha-D-mannosyl)5-beta-D-mannosyl-diacetylchitobiosyl-L-asparagine (protein) (B1) + mannose in the Golgi apparatus. MAR07316 (EC 3.2.1.113), encoded by MAN1A1 or MAN1C1 or MAN1B1 or MAN1A2. Closed in the default model.
- (alpha-D-mannosyl)7-beta-D-mannosyl-diacetylchitobiosyl-L-asparagine, isoform B (protein) + H2O -> (alpha-D-mannosyl)6-beta-D-mannosyl-diacetylchitobiosyl-L-asparagine (protein) (B2) + mannose in the Golgi apparatus. MAR07312 (EC 3.2.1.113), encoded by MAN1A1 or MAN1C1 or MAN1B1 or MAN1A2. Closed in the default model.
- H2O + PA6 -> 6-deoxy-L-galactose + de-Fuc form of PA6 in the extracellular. MAR07580 (EC 3.2.1.51), encoded by FUCA2 or FUCA1. Closed in the default model.
- H2O + PA6 -> 6-deoxy-L-galactose + de-Fuc form of PA6 in the lysosome. MAR07582 (EC 3.2.1.51), encoded by FUCA2 or FUCA1. Closed in the default model.
- de-Fuc form of PA6 + H2O -> [protein]-L-asparagine + de-Fuc form of PA6 (wo peptide linkage) in the lysosome. MAR07574 (EC 3.5.1.26), encoded by AGA.
- de-Fuc form of PA6 (wo peptide linkage) + H2O -> de-Fuc, GlcNAc removed PA6 (wo peptide linkage) + N-acetylglucosamine in the lysosome. MAR07575 (EC 3.2.1.96), encoded by ENGASE.
- de-Fuc, GlcNAc removed PA6 (wo peptide linkage) + 2 H2O -> l2n2m2mn + 2 N-acetylneuraminate in the lysosome. MAR07576 (EC 3.4.16.5, 3.2.1.18, 3.2.1.23), encoded by CTSA or NEU2 or NEU3 or GLB1 or NEU4 or NEU1.
- 2 H2O + l2n2m2mn -> 2 galactose + n2m2mn in the lysosome. MAR07577 (EC 3.1.6.4, 3.2.1.18, 3.2.1.23, 3.4.16.5), encoded by CTSA and GALNS and GLB1 and NEU1.
- 2 H2O + n2m2mn -> (alpha-D-mannosyl)2-beta-D-mannosyl-N-acetylglucosamine + 2 N-acetylglucosamine in the lysosome. MAR07578 (EC 3.2.1.52), encoded by HEXB or HEXD or HEXA.
- (alpha-D-mannosyl)2-beta-D-mannosyl-N-acetylglucosamine + 2 H2O -> beta-1,4-mannose-N-acetylglucosamine + 2 mannose in the lysosome. MAR07428 (EC 3.2.1.24), encoded by MAN2B2 or MAN2B1 or MAN2C1.
- beta-1,4-mannose-N-acetylglucosamine + H2O -> mannose + N-acetylglucosamine in the lysosome. MAR07429 (EC 3.2.1.25), encoded by MANBA.
- H2O + n2m2nmasn -> [protein]-L-asparagine + n2m2nm in the lysosome. MAR07585 (EC 3.5.1.26), encoded by AGA.
- H2O + n2m2nm -> n2m2nmn + N-acetylglucosamine in the lysosome. MAR07586, encoded by ENGASE.
- 3 H2O + n2m2nmn -> (alpha-D-mannosyl)2-beta-D-mannosyl-N-acetylglucosamine + 3 N-acetylglucosamine in the lysosome. MAR07587 (EC 3.2.1.52), encoded by HEXB or HEXD or HEXA.
- PPi + trans,trans,cis-geranyl-geranyl-pp <-> dimethylallyl-PP + farnesyl-PP in the cytosol. MAR01532 (EC 2.5.1.10), encoded by GGPS1 or FDPS. PMID 9741684, 9054372.
- farnesyl-PP + isopentenyl-pPP -> PPi + trans,trans,cis-geranyl-geranyl-pp in the cytosol. Farnesyltranstransferase (Trans, Trans, Cis-Geranylgeranyl Diphosphate-Generating) (EC 6.3.2.17), no gene assigned. Closed in the default model.
- 16 isopentenyl-pPP + trans,trans,cis-geranyl-geranyl-pp -> dehydrodolichol-diphosphate + 16 PPi in the cytosol. MAR07254 (EC 2.5.1.87), encoded by DHDDS.
- dehydrodolichol-diphosphate + H2O -> dehydrodolichol-phosphate + H+ + Pi in the cytosol. MAR07258, no gene assigned.
- dehydrodolichol-phosphate + H2O -> dehydrodolichol + Pi in the cytosol. MAR07259, no gene assigned.
- dehydrodolichol + H+ + NADPH -> dolichol + NADP+ in the cytosol. MAR07260, no gene assigned.

Genes: GGPS1, FDPS, DHDDS, ALG10, DOLK, DPAGT1, ALG13, ALG14, ALG1, ALG2, ALG11, DPM1, DPM2, DPM3, ALG12, ALG3, ALG9, ALG5, ALG6, ALG8, ALG10B, RPN2, DAD1, STT3A, RPN1, DDOST, TUSC3, STT3B, MOGS, GANAB, MAN1A1, MAN1C1, MAN1B1, MAN1A2, MGAT1, MAN2A1, MAN2A2, MGAT2, MGAT3, MGAT4A, MGAT4B, MGAT4C, MGAT5, FUT8, B4GALT1, B4GALT2, B4GALT5, B4GALT3, ST6GAL1, ST6GAL2, MAN2B2, MAN2B1, MAN2C1, MANBA, AGA, ENGASE, CTSA, NEU2, NEU3, GLB1, NEU4, NEU1, GALNS, HEXB, HEXD, HEXA, FUCA2, FUCA1, DOLPP1